Methanothermobacter_A_sp_ (MetabioinfomicsLab/Sanguineti_2025_code): seed.pwy36
Organism: an organism or community that the file does not name
7 reactions and 5 genes.

1. (2R,3S)-3-methylmalate:NAD+ oxidoreductase (rxn00735_c0), EC 1.1.1.85
   NAD + D-erythro-3-Methylmalate => CO2 + NADH + 2-Oxobutyrate  (cytosol)
   Genes: mca_mca_bin_63425_contig_68155_1135_2064
   KEGG R00994; MetaNetX MNXR106779

2. L-Leucine:2-oxoglutarate aminotransferase (rxn00806_c0), EC 2.6.1.42
   2-Oxoglutarate + L-Leucine <=> L-Glutamate + 4MOP  (cytosol)
   Genes: mca_mca_bin_63425_contig_29485_2178_1285 or mca_mca_bin_63425_contig_86160_1306_2970
   KEGG R01090; MetaNetX MNXR96229

3. L-Valine:2-oxoglutarate aminotransferase (rxn00903_c0), EC 2.6.1.42
   2-Oxoglutarate + L-Valine <=> L-Glutamate + 3-Methyl-2-oxobutanoate  (cytosol)
   Genes: mca_mca_bin_63425_contig_29485_2178_1285 or mca_mca_bin_63425_contig_86160_1306_2970
   KEGG R01214; MetaNetX MNXR96230

4. L-Isoleucine:2-oxoglutarate aminotransferase (rxn01575_c0), EC 2.6.1.42
   2-Oxoglutarate + L-Isoleucine <=> L-Glutamate + 3MOP  (cytosol)
   Genes: mca_mca_bin_63425_contig_29485_2178_1285 or mca_mca_bin_63425_contig_86160_1306_2970
   KEGG R02199; MetaNetX MNXR96228

5. acetyl-CoA:3-methyl-2-oxobutanoate C-acetyltransferase (thioester-hydrolysing, carboxymethyl-forming) (rxn00902_c0), EC 2.3.3.13, 4.1.3.12
   H2O + Acetyl-CoA + 3-Methyl-2-oxobutanoate => H+ + CoA + 2-Isopropylmalate  (cytosol)
   Genes: mca_mca_bin_63425_contig_42065_1510_380 or mca_mca_bin_63425_contig_66953_671_2143
   KEGG R01213; MetaNetX MNXR100879

6. 3-Isopropylmalate:NAD+ oxidoreductase (rxn03062_c0), EC 1.1.1.85
   NAD + 3-Isopropylmalate <=> H+ + NADH + 2-isopropyl-3-oxosuccinate  (cytosol)
   Genes: mca_mca_bin_63425_contig_68155_1135_2064
   KEGG R04426; MetaNetX MNXR100878

7. 3-isopropylmalate dehydrogenase (rxn11245_c0), EC 1.1.1.85
   NAD + 3-Isopropylmalate => CO2 + NADH + 4MOP  (cytosol)
   Genes: mca_mca_bin_63425_contig_68155_1135_2064
   KEGG R10052; MetaNetX MNXR113436